# Cardiolipin Biosynthesis CL(16:0/17:0/19:0/a-21:0) (SMP0223840)

Organism: Homo sapiens
Category: Metabolite Pathway / Metabolic

## Description
Cardiolipin (CL) is an important component of the inner mitochondrial membrane where it constitutes about 20% of the total lipid composition. It is essential for the optimal function of numerous enzymes that are involved in mitochondrial energy metabolism (Wikipedia). Cardiolipin biosynthesis occurs mainly in the mitochondria, but there also exists an alternative synthesis route for CDP-diacylglycerol that takes place in the endoplasmic reticulum. This second route may supplement this pathway. All membrane-localized enzymes are coloured dark green in the image. First, dihydroxyacetone phosphate (or glycerone phosphate) from glycolysis is used by the cytosolic enzyme glycerol-3-phosphate dehydrogenase [NAD(+)] to synthesize sn-glycerol 3-phosphate. Second, the mitochondrial outer membrane enzyme glycerol-3-phosphate acyltransferase esterifies an acyl-group to the sn-1 position of sn-glycerol 3-phosphate to form 1-acyl-sn-glycerol 3-phosphate (lysophosphatidic acid or LPA). Third, the enzyme 1-acyl-sn-glycerol-3-phosphate acyltransferase converts LPA into phosphatidic acid (PA or 1,2-diacyl-sn-glycerol 3-phosphate) by esterifying an acyl-group to the sn-2 position of the glycerol backbone. PA is then transferred to the inner mitochondrial membrane to continue cardiolipin synthesis. Fourth, magnesium-dependent phosphatidate cytidylyltransferase catalyzes the conversion of PA into CDP-diacylglycerol. Fifth, CDP-diacylglycerol--glycerol-3-phosphate 3-phosphatidyltransferase synthesizes phosphatidylglycerophosphate (PGP). Sixth, phosphatidylglycerophosphatase and protein-tyrosine phosphatase dephosphorylates PGP to form phosphatidylglycerol (PG). Last, cardiolipin synthase catalyzes the synthesis of cardiolipin by transferring a phosphatidyl group from a second CDP-diacylglycerol to PG. It requires a divalent metal cation cofactor.

## References
PMID 16678169, PMID 21173190, PMID 22409430, PMID 18238778, PMID 16460752, PMID 24549054, PMID 7772607, PMID 14702039, PMID 17974005